Butanoate metabolism in Enterococcus faecalis TX0309B
Subsystem of AGORA2 Enterococcus faecalis TX0309B, a genome-scale metabolic model of Enterococcus faecalis TX0309B, version 2.01. It holds 3 reactions and 4 genes.

1. acetolactate decarboxylase (ACLDC), EC 4.1.1.5
   (S)-2-Acetolactate + H+ → (R)-Acetoin + CO2  (cytosol)
   Genes: HMPREF9507_RS08145 or WP_002357922.1

2. acetoin dehydrogenase complex (ACTNDH), EC 2.3.1.190
   (R)-Acetoin + CoA + NAD+ ⇌ Acetaldehyde + Acetyl-CoA + H+ + NADH  (cytosol)

3. Butyrate kinase, reversible (BUTKr), EC 2.7.2.7
   ATP + Butyrate ⇌ ADP + Butanoyl phosphate  (cytosol)
   Genes: HMPREF9507_RS05960 or WP_002369343.1

Genes: HMPREF9507_RS08145, WP_002357922.1, HMPREF9507_RS05960, WP_002369343.1